Fatty acid synthesis in Serratia liquefaciens ATCC 27592
Subsystem of AGORA 1.03 Serratia liquefaciens ATCC 27592, a genome-scale metabolic model of Serratia liquefaciens ATCC 27592. It holds 132 reactions and 25 genes.

1. 3-hydroxyacyl-[acyl-carrier-protein] dehydratase (n-C12:1), EC 4.2.1.61
   (R)-3-hydroxy-cis-dodec-5-enoyl-[acyl-carrier protein] → H2O + trans-3-cis-5-dodecenoyl-[acyl-carrier protein]  (cytosol)

2. enoyl-[acyl-carrier-protein] reductase (NADH) (n-C12:1), EC 1.3.1.9
   H+ + NADH + trans-3-cis-5-dodecenoyl-[acyl-carrier protein] → cis-dodec-5-enoyl-[acyl-carrier protein] (n-C12:1) + NAD+  (cytosol)

3. 3-oxoacyl-[acyl-carrier-protein] synthase (n-C14:1), EC 2.3.1.41
   cis-dodec-5-enoyl-[acyl-carrier protein] (n-C12:1) + H+ + Malonyl-[acyl-carrier protein] → 3-oxo-cis-myristol-7-eoyl-[acyl-carrier protein] + acyl carrier protein + CO2  (cytosol)

4. acyl-[acyl-carrier-protein] synthetase  (n-C12:0), EC 6.2.1.
   acyl carrier protein + ATP + laurate → AMP + Dodecanoyl-ACP (n-C12:0ACP) + Diphosphate  (cytosol)

5. 3-oxoacyl-[acyl-carrier-protein] synthase (n-C14:0), EC 2.3.1.86
   Dodecanoyl-ACP (n-C12:0ACP) + H+ + Malonyl-[acyl-carrier protein] → 3-Oxotetradecanoyl-[acyl-carrier protein] + acyl carrier protein + CO2  (cytosol)
   Genes: ((g.210587.CDS.1218 or g.210587.CDS.934) and g.210587.CDS.1838) or g.210587.CDS.2989

6. 3-oxoacyl-[acyl-carrier-protein] reductase (n-C14:0), EC 1.1.1.100, 2.3.1.-, 2.3.1.85
   3-Oxotetradecanoyl-[acyl-carrier protein] + H+ + NADPH ⇌ (R)-3-Hydroxytetradecanoyl-[acyl-carrier protein] + NADP+  (cytosol)
   Genes: g.210587.CDS.1959 or g.210587.CDS.652 or g.210587.CDS.1040 or g.210587.CDS.1339 or g.210587.CDS.4753 or g.210587.CDS.58 or g.210587.CDS.2263 or g.210587.CDS.3042 or g.210587.CDS.1852

7. 3-hydroxyacyl-[acyl-carrier-protein] dehydratase (n-C14:0), EC 2.3.1.-, 2.3.1.85, 2.3.1.86
   (R)-3-Hydroxytetradecanoyl-[acyl-carrier protein] → H2O + trans-Tetradec-2-enoyl-[acyl-carrier protein]  (cytosol)
   Genes: g.210587.CDS.1297 or (g.210587.CDS.2404 or g.210587.CDS.3453)

8. Fatty-acyl-ACP synthase (n-C14:0ACP), reversed
   acyl carrier protein + CO2 + H2O + Myristoyl-ACP (n-C14:0ACP) + 2 NADP+ → Dodecanoyl-ACP (n-C12:0ACP) + 3 H+ + Malonyl-[acyl-carrier protein] + 2 NADPH  (cytosol)
   Genes: unknown gene

9. 3-oxoacyl-[acyl-carrier-protein] synthase (n-C10:0), EC 2.3.1.86
   H+ + Malonyl-[acyl-carrier protein] + Octanoyl-ACP (n-C8:0ACP) → 3-Oxodecanoyl-[acyl-carrier protein] + acyl carrier protein + CO2  (cytosol)
   Genes: (g.210587.CDS.1838 and (g.210587.CDS.1218 or g.210587.CDS.934)) or g.210587.CDS.2989

10. 3-oxoacyl-[acyl-carrier-protein] reductase (n-C10:0), EC 1.1.1.100, 2.3.1.-, 2.3.1.85
   3-Oxodecanoyl-[acyl-carrier protein] + H+ + NADPH ⇌ (R)-3-Hydroxydecanoyl-[acyl-carrier protein] + NADP+  (cytosol)
   Genes: g.210587.CDS.3042 or g.210587.CDS.1852 or g.210587.CDS.2263 or g.210587.CDS.4753 or g.210587.CDS.58 or g.210587.CDS.1339 or g.210587.CDS.1040 or g.210587.CDS.652 or g.210587.CDS.1959

11. 3-hydroxyacyl-[acyl-carrier-protein] dehydratase (n-C10:0), EC 2.3.1.-, 2.3.1.85, 2.3.1.86
   (R)-3-Hydroxydecanoyl-[acyl-carrier protein] → H2O + trans-Dec-2-enoyl-[acyl-carrier protein]  (cytosol)
   Genes: g.210587.CDS.1297 or (g.210587.CDS.3453 or g.210587.CDS.2404) or g.210587.CDS.1297

12. 10-methyl-undecanoyl-ACPmalonyl-[acyl-carrier-protein] C-acyltransferase (decarboxylating)
   10-methyl-undecanoyl-ACP + H+ + Malonyl-[acyl-carrier protein] → 12-methyl-3-oxo-tridecanoyl-ACP + acyl carrier protein + CO2  (cytosol)
   Genes: (g.210587.CDS.934 or g.210587.CDS.1218) and g.210587.CDS.1838

13. 12-methyl-3-oxo-tridecanoyl-ACPNADP+ oxidoreductase
   12-methyl-3-oxo-tridecanoyl-ACP + H+ + NADPH ⇌ 12-methyl-3-hydroxy-tridecanoyl-ACP + NADP+  (cytosol)
   Genes: g.210587.CDS.1852 or g.210587.CDS.3042 or g.210587.CDS.4753 or g.210587.CDS.2263 or g.210587.CDS.58 or g.210587.CDS.1339 or g.210587.CDS.1040 or g.210587.CDS.1959 or g.210587.CDS.652

14. 12-methyl-3-hydroxy-tridecanoyl-ACP hydro-lyase
   12-methyl-3-hydroxy-tridecanoyl-ACP → 12-methyl-trans-tridec-2-enoyl-ACP + H2O  (cytosol)
   Genes: g.210587.CDS.3453 or g.210587.CDS.2404

15. 10-methyl-dodecanoyl-ACPmalonyl-[acyl-carrier-protein] C-acyltransferase (decarboxylating)
   10-methyl-dodecanoyl-ACP + H+ + Malonyl-[acyl-carrier protein] → 12-methyl-3-oxo-tetra-decanoyl-ACP + acyl carrier protein + CO2  (cytosol)
   Genes: (g.210587.CDS.934 or g.210587.CDS.1218) and g.210587.CDS.1838

16. 12-methyl-3-oxo-tetra-decanoyl-ACPNADP+ oxidoreductase
   12-methyl-3-oxo-tetra-decanoyl-ACP + H+ + NADPH ⇌ 12-methyl-3-hydroxy-tetra-decanoyl-ACP + NADP+  (cytosol)
   Genes: g.210587.CDS.1040 or g.210587.CDS.652 or g.210587.CDS.1959 or g.210587.CDS.3042 or g.210587.CDS.1852 or g.210587.CDS.58 or g.210587.CDS.4753 or g.210587.CDS.2263 or g.210587.CDS.1339

17. 12-methyl-3-hydroxy-tetra-decanoyl-ACP hydro-lyase
   12-methyl-3-hydroxy-tetra-decanoyl-ACP → 12-methyl-trans-tetra-dec-2-enoyl-ACP + H2O  (cytosol)
   Genes: g.210587.CDS.2404 or g.210587.CDS.3453

18. 12-methyl-trans-tetra-dec-2-enoyl-ACPNAD+ oxidoreductase (A-specific)
   12-methyl-trans-tetra-dec-2-enoyl-ACP + H+ + NADH → 12-methyl-tetra-decanoyl-ACP + NAD+  (cytosol)
   Genes: unknown gene

19. 12-methyl-tetra-decanoyl-ACPmalonyl-[acyl-carrier-protein] C-acyltransferase (decarboxylating)
   12-methyl-tetra-decanoyl-ACP + H+ + Malonyl-[acyl-carrier protein] → 14-methyl-3-oxo-hexa-decanoyl-ACP + acyl carrier protein + CO2  (cytosol)
   Genes: g.210587.CDS.1838 and (g.210587.CDS.1218 or g.210587.CDS.934)

20. 14-methyl-3-oxo-hexa-decanoyl-ACPNADP+ oxidoreductase
   14-methyl-3-oxo-hexa-decanoyl-ACP + H+ + NADPH ⇌ 14-methyl-3-hydroxy-hexa-decanoyl-ACP + NADP+  (cytosol)
   Genes: g.210587.CDS.1040 or g.210587.CDS.1959 or g.210587.CDS.652 or g.210587.CDS.1852 or g.210587.CDS.3042 or g.210587.CDS.1339 or g.210587.CDS.4753 or g.210587.CDS.2263 or g.210587.CDS.58

21. 14-methyl-3-hydroxy-hexa-decanoyl-ACP hydro-lyase
   14-methyl-3-hydroxy-hexa-decanoyl-ACP → 14-methyl-trans-hexa-dec-2-enoyl-ACP + H2O  (cytosol)
   Genes: g.210587.CDS.2404 or g.210587.CDS.3453

22. 14mtpalm2eACP[c][e]:nad[c]P+ oxidoreductase (A-specific)
   14-methyl-trans-hexa-dec-2-enoyl-ACP + H+ + NADPH → 14-methyl-hexa-decanoyl-ACP + NADP+  (cytosol)
   Genes: unknown gene

23. 11-methyl-dodecanoyl-ACPmalonyl-[acyl-carrier-protein] C-acyltransferase (decarboxylating)
   11-methyl-dodecanoyl-ACP + H+ + Malonyl-[acyl-carrier protein] → 13-methyl-3-oxo-tetra-decanoyl-ACP + acyl carrier protein + CO2  (cytosol)
   Genes: (g.210587.CDS.934 or g.210587.CDS.1218) and g.210587.CDS.1838

24. 13-methyl-3-oxo-tetra-decanoyl-ACPNADP+ oxidoreductase
   13-methyl-3-oxo-tetra-decanoyl-ACP + H+ + NADPH ⇌ 13-methyl-3-hydroxy-tetra-decanoyl-ACP + NADP+  (cytosol)
   Genes: g.210587.CDS.1852 or g.210587.CDS.3042 or g.210587.CDS.58 or g.210587.CDS.2263 or g.210587.CDS.4753 or g.210587.CDS.1339 or g.210587.CDS.1040 or g.210587.CDS.1959 or g.210587.CDS.652

25. 13-methyl-3-hydroxy-tetra-decanoyl-ACP hydro-lyase
   13-methyl-3-hydroxy-tetra-decanoyl-ACP → 13-methyl-trans-tetra-dec-2-enoyl-ACP + H2O  (cytosol)
   Genes: g.210587.CDS.3453 or g.210587.CDS.2404

26. 13-methyl-trans-tetra-dec-2-enoyl-ACPNAD+ oxidoreductase (A-specific)
   13-methyl-trans-tetra-dec-2-enoyl-ACP + H+ + NADH → 13-methyl-tetra-decanoyl-ACP + NAD+  (cytosol)
   Genes: unknown gene

27. 13-methyl-tetra-decanoyl-ACPmalonyl-[acyl-carrier-protein] C-acyltransferase (decarboxylating)
   13-methyl-tetra-decanoyl-ACP + H+ + Malonyl-[acyl-carrier protein] → 15-methyl-3-oxo-hexa-decanoyl-ACP + acyl carrier protein + CO2  (cytosol)
   Genes: g.210587.CDS.1838 and (g.210587.CDS.1218 or g.210587.CDS.934)

28. 15-methyl-3-oxo-hexa-decanoyl-ACPNADP+ oxidoreductase
   15-methyl-3-oxo-hexa-decanoyl-ACP + H+ + NADPH ⇌ 15-methyl-3-hydroxy-hexa-decanoyl-ACP + NADP+  (cytosol)
   Genes: g.210587.CDS.1339 or g.210587.CDS.58 or g.210587.CDS.4753 or g.210587.CDS.2263 or g.210587.CDS.1852 or g.210587.CDS.3042 or g.210587.CDS.1959 or g.210587.CDS.652 or g.210587.CDS.1040

29. 15-methyl-3-hydroxy-hexa-decanoyl-ACP hydro-lyase
   15-methyl-3-hydroxy-hexa-decanoyl-ACP → 15-methyl-trans-hexa-dec-2-enoyl-ACP + H2O  (cytosol)
   Genes: g.210587.CDS.2404 or g.210587.CDS.3453

30. 15mtpalm2eACP[c][e]:nad[c]P+ oxidoreductase (A-specific)
   15-methyl-trans-hexa-dec-2-enoyl-ACP + H+ + NADPH → 15-methyl-hexa-decanoyl-ACP + NADP+  (cytosol)
   Genes: unknown gene

31. 3-oxoacyl-[acyl-carrier-protein] synthase (n-C12:0), EC 2.3.1.86
   Decanoyl-ACP (n-C10:0ACP) + H+ + Malonyl-[acyl-carrier protein] → 3-Oxododecanoyl-[acyl-carrier protein] + acyl carrier protein + CO2  (cytosol)
   Genes: (g.210587.CDS.1838 and (g.210587.CDS.934 or g.210587.CDS.1218)) or g.210587.CDS.2989

32. 3-oxoacyl-[acyl-carrier-protein] reductase (n-C12:0), EC 1.1.1.100, 2.3.1.-, 2.3.1.85
   3-Oxododecanoyl-[acyl-carrier protein] + H+ + NADPH ⇌ (R)-3-Hydroxydodecanoyl-[acyl-carrier protein] + NADP+  (cytosol)
   Genes: g.210587.CDS.1040 or g.210587.CDS.1959 or g.210587.CDS.652 or g.210587.CDS.3042 or g.210587.CDS.1852 or g.210587.CDS.1339 or g.210587.CDS.58 or g.210587.CDS.4753 or g.210587.CDS.2263

33. 3-hydroxyacyl-[acyl-carrier-protein] dehydratase (n-C12:0), EC 2.3.1.-, 2.3.1.85, 2.3.1.86
   (R)-3-Hydroxydodecanoyl-[acyl-carrier protein] → H2O + trans-Dodec-2-enoyl-[acyl-carrier protein]  (cytosol)
   Genes: g.210587.CDS.1297 or (g.210587.CDS.2404 or g.210587.CDS.3453) or g.210587.CDS.1297

34. 3-oxoacyl-[acyl-carrier-protein] synthase (n-C12:1), EC 2.3.1.41
   cis-dec-3-enoyl-[acyl-carrier protein] (n-C10:1) + H+ + Malonyl-[acyl-carrier protein] → 3-oxo-cis-dodec-5-enoyl-[acyl-carrier protein] + acyl carrier protein + CO2  (cytosol)

35. 12-methyl-tridecanoyl-ACPmalonyl-[acyl-carrier-protein] C-acyltransferase (decarboxylating)
   12-methyl-tridecanoyl-ACP + H+ + Malonyl-[acyl-carrier protein] → 14-methyl-3-oxo-pentadecanoyl-ACP + acyl carrier protein + CO2  (cytosol)
   Genes: g.210587.CDS.1838 and (g.210587.CDS.934 or g.210587.CDS.1218)

36. 14-methyl-3-oxo-pentadecanoyl-ACPNADP+ oxidoreductase
   14-methyl-3-oxo-pentadecanoyl-ACP + H+ + NADPH ⇌ 14-methyl-3-hydroxy-pentadecanoyl-ACP + NADP+  (cytosol)
   Genes: g.210587.CDS.1339 or g.210587.CDS.4753 or g.210587.CDS.58 or g.210587.CDS.2263 or g.210587.CDS.1852 or g.210587.CDS.3042 or g.210587.CDS.1959 or g.210587.CDS.652 or g.210587.CDS.1040

37. 14-methyl-3-hydroxy-pentadecanoyl-ACP hydro-lyase
   14-methyl-3-hydroxy-pentadecanoyl-ACP → 14-methyl-trans-pentadec-2-enoyl-ACP + H2O  (cytosol)
   Genes: g.210587.CDS.2404 or g.210587.CDS.3453

38. 3-oxoacyl-[acyl-carrier-protein] synthase (n-C16:0), EC 2.3.1.86
   H+ + Malonyl-[acyl-carrier protein] + Myristoyl-ACP (n-C14:0ACP) → 3-Oxohexadecanoyl-[acyl-carrier protein] + acyl carrier protein + CO2  (cytosol)
   Genes: (g.210587.CDS.1838 and (g.210587.CDS.1218 or g.210587.CDS.934)) or g.210587.CDS.2989

39. 3-oxoacyl-[acyl-carrier-protein] reductase (n-C16:0), EC 1.1.1.100, 2.3.1.-, 2.3.1.85
   3-Oxohexadecanoyl-[acyl-carrier protein] + H+ + NADPH ⇌ R-3-hydroxypalmitoyl-[acyl-carrier protein] + NADP+  (cytosol)
   Genes: g.210587.CDS.1959 or g.210587.CDS.652 or g.210587.CDS.1040 or g.210587.CDS.1339 or g.210587.CDS.2263 or g.210587.CDS.4753 or g.210587.CDS.58 or g.210587.CDS.3042 or g.210587.CDS.1852

40. 3-hydroxyacyl-[acyl-carrier-protein] dehydratase (n-C16:0), EC 2.3.1.-, 2.3.1.85, 2.3.1.86
   R-3-hydroxypalmitoyl-[acyl-carrier protein] → H2O + trans-Hexadec-2-enoyl-[acyl-carrier protein]  (cytosol)
   Genes: g.210587.CDS.1297 or (g.210587.CDS.2404 or g.210587.CDS.3453)

41. 3-oxoacyl-[acyl-carrier-protein] synthase (n-C16:1), EC 2.3.1.41
   H+ + Malonyl-[acyl-carrier protein] + cis-tetradec-7-enoyl-[acyl-carrier protein] (n-C14:1) → 3-oxo-cis-palm-9-eoyl-[acyl-carrier protein] + acyl carrier protein + CO2  (cytosol)

42. 3-oxoacyl-[acyl-carrier-protein] synthase (n-C18:0), EC 2.3.1.41
   H+ + Malonyl-[acyl-carrier protein] + Palmitoyl-ACP (n-C16:0ACP) → 3-Oxooctadecanoyl-[acyl-carrier protein] + acyl carrier protein + CO2  (cytosol)
   Genes: (g.210587.CDS.934 or g.210587.CDS.1218) and g.210587.CDS.1838

43. 3-oxoacyl-[acyl-carrier-protein] reductase (n-C18:0), EC 1.1.1.100
   3-Oxooctadecanoyl-[acyl-carrier protein] + H+ + NADPH ⇌ (R)-3-Hydroxyoctadecanoyl-[acyl-carrier protein] + NADP+  (cytosol)
   Genes: g.210587.CDS.2263 or g.210587.CDS.4753 or g.210587.CDS.58 or g.210587.CDS.1339 or g.210587.CDS.1852 or g.210587.CDS.3042 or g.210587.CDS.1959 or g.210587.CDS.652 or g.210587.CDS.1040

44. 3-hydroxyacyl-[acyl-carrier-protein] dehydratase (n-C18:0), EC 2.3.1.-, 4.2.1.-, 4.2.1.61
   (R)-3-Hydroxyoctadecanoyl-[acyl-carrier protein] → H2O + trans-octadec-2-enoyl-[acyl-carrier protein]  (cytosol)
   Genes: g.210587.CDS.2404 or g.210587.CDS.3453

45. 3-oxoacyl-[acyl-carrier-protein] synthase (n-C18:1), EC 2.3.1.179
   H+ + cis-hexadec-9-enoyl-[acyl-carrier protein] (n-C16:1) + Malonyl-[acyl-carrier protein] → 3-oxo-cis-vacc-11-enoyl-[acyl-carrier protein] + acyl carrier protein + CO2  (cytosol)

46. 2-methylpropionyl-ACPmalonyl-[acyl-carrier-protein] C-acyltransferase (decarboxylating)
   2-methylpropionyl-ACP,isobutyryl-ACP + H+ + Malonyl-[acyl-carrier protein] → 4-methyl-3-oxo-pentanoyl-ACP + acyl carrier protein + CO2  (cytosol)
   Genes: g.210587.CDS.1838 and (g.210587.CDS.1218 or g.210587.CDS.934)

47. 4-methyl-3-oxo-pentanoyl-ACPNADP+ oxidoreductase
   4-methyl-3-oxo-pentanoyl-ACP + H+ + NADPH ⇌ 4-methyl-3-hydroxy-pentanoyl-ACP + NADP+  (cytosol)
   Genes: g.210587.CDS.1339 or g.210587.CDS.58 or g.210587.CDS.4753 or g.210587.CDS.2263 or g.210587.CDS.1852 or g.210587.CDS.3042 or g.210587.CDS.652 or g.210587.CDS.1959 or g.210587.CDS.1040

48. 4-methyl-3-hydroxy-pentanoyl-ACP hydro-lyase
   4-methyl-3-hydroxy-pentanoyl-ACP → 4-methyl-trans-pent-2-enoyl-ACP + H2O  (cytosol)
   Genes: g.210587.CDS.2404 or g.210587.CDS.3453

49. 3-methylbutanoyl-ACPmalonyl-[acyl-carrier-protein] C-acyltransferase (decarboxylating)
   3-methylbutanoyl-ACP,isovaleryl-ACP + H+ + Malonyl-[acyl-carrier protein] → 5-methyl-3-oxo-hexanoyl-ACP + acyl carrier protein + CO2  (cytosol)
   Genes: (g.210587.CDS.934 or g.210587.CDS.1218) and g.210587.CDS.1838

50. 5-methyl-3-oxo-hexanoyl-ACPNADP+ oxidoreductase
   5-methyl-3-oxo-hexanoyl-ACP + H+ + NADPH ⇌ 5-methyl-3-hydroxy-hexanoyl-ACP + NADP+  (cytosol)
   Genes: g.210587.CDS.1040 or g.210587.CDS.1959 or g.210587.CDS.652 or g.210587.CDS.3042 or g.210587.CDS.1852 or g.210587.CDS.1339 or g.210587.CDS.4753 or g.210587.CDS.58 or g.210587.CDS.2263

51. 5-methyl-3-hydroxy-hexanoyl-ACP hydro-lyase
   5-methyl-3-hydroxy-hexanoyl-ACP → 5-methyl-trans-hex-2-enoyl-ACP + H2O  (cytosol)
   Genes: g.210587.CDS.3453 or g.210587.CDS.2404

52. 5mthex2eACP[c][e]:nad[c]P+ oxidoreductase (A-specific)
   5-methyl-trans-hex-2-enoyl-ACP + H+ + NADPH → 5-methyl-hexanoyl-ACP + NADP+  (cytosol)
   Genes: unknown gene

53. 5-methyl-hexanoyl-ACPmalonyl-[acyl-carrier-protein] C-acyltransferase (decarboxylating)
   5-methyl-hexanoyl-ACP + H+ + Malonyl-[acyl-carrier protein] → 7-methyl-3-oxo-octanoyl-ACP + acyl carrier protein + CO2  (cytosol)
   Genes: (g.210587.CDS.934 or g.210587.CDS.1218) and g.210587.CDS.1838

54. 7-methyl-3-oxo-octanoyl-ACPNADP+ oxidoreductase
   7-methyl-3-oxo-octanoyl-ACP + H+ + NADPH ⇌ 7-methyl-3-hydroxy-octanoyl-ACP + NADP+  (cytosol)
   Genes: g.210587.CDS.1959 or g.210587.CDS.652 or g.210587.CDS.1040 or g.210587.CDS.2263 or g.210587.CDS.4753 or g.210587.CDS.58 or g.210587.CDS.1339 or g.210587.CDS.1852 or g.210587.CDS.3042

55. 7-methyl-3-hydroxy-octanoyl-ACP hydro-lyase
   7-methyl-3-hydroxy-octanoyl-ACP → 7-methyl-trans-oct-2-enoyl-ACP + H2O  (cytosol)
   Genes: g.210587.CDS.3453 or g.210587.CDS.2404

56. 7mtoct2eACP[c][e]:nad[c]P+ oxidoreductase (A-specific)
   7-methyl-trans-oct-2-enoyl-ACP + H+ + NADPH → 7-methyl-octanoyl-ACP + NADP+  (cytosol)
   Genes: unknown gene

57. 7-methyl-octanoyl-ACPmalonyl-[acyl-carrier-protein] C-acyltransferase (decarboxylating)
   7-methyl-octanoyl-ACP + H+ + Malonyl-[acyl-carrier protein] → 9-methyl-3-oxo-decanoyl-ACP + acyl carrier protein + CO2  (cytosol)
   Genes: g.210587.CDS.1838 and (g.210587.CDS.934 or g.210587.CDS.1218)

58. 9-methyl-3-oxo-decanoyl-ACPNADP+ oxidoreductase
   9-methyl-3-oxo-decanoyl-ACP + H+ + NADPH ⇌ 9-methyl-3-hydroxy-decanoyl-ACP + NADP+  (cytosol)
   Genes: g.210587.CDS.1339 or g.210587.CDS.2263 or g.210587.CDS.4753 or g.210587.CDS.58 or g.210587.CDS.3042 or g.210587.CDS.1852 or g.210587.CDS.652 or g.210587.CDS.1959 or g.210587.CDS.1040

59. 9-methyl-3-hydroxy-decanoyl-ACP hydro-lyase
   9-methyl-3-hydroxy-decanoyl-ACP → 9-methyl-trans-dec-2-enoyl-ACP + H2O  (cytosol)
   Genes: g.210587.CDS.2404 or g.210587.CDS.3453

60. 9-methyl-trans-dec-2-enoyl-ACPNAD+ oxidoreductase (A-specific)
   9-methyl-trans-dec-2-enoyl-ACP + H+ + NADH → 9-methyl-decanoyl-ACP + NAD+  (cytosol)
   Genes: unknown gene

61. 9-methyl-decanoyl-ACPmalonyl-[acyl-carrier-protein] C-acyltransferase (decarboxylating)
   9-methyl-decanoyl-ACP + H+ + Malonyl-[acyl-carrier protein] → 11-methyl-3-oxo-dodecanoyl-ACP + acyl carrier protein + CO2  (cytosol)
   Genes: (g.210587.CDS.1218 or g.210587.CDS.934) and g.210587.CDS.1838

62. 11-methyl-3-oxo-dodecanoyl-ACPNADP+ oxidoreductase
   11-methyl-3-oxo-dodecanoyl-ACP + H+ + NADPH ⇌ 11-methyl-3-hydroxy-dodecanoyl-ACP + NADP+  (cytosol)
   Genes: g.210587.CDS.652 or g.210587.CDS.1959 or g.210587.CDS.1040 or g.210587.CDS.1339 or g.210587.CDS.4753 or g.210587.CDS.58 or g.210587.CDS.2263 or g.210587.CDS.3042 or g.210587.CDS.1852

63. 11-methyl-3-hydroxy-dodecanoyl-ACP hydro-lyase
   11-methyl-3-hydroxy-dodecanoyl-ACP → 11-methyl-trans-dodec-2-enoyl-ACP + H2O  (cytosol)
   Genes: g.210587.CDS.3453 or g.210587.CDS.2404

64. 11-methyl-trans-dodec-2-enoyl-ACPNAD+ oxidoreductase (A-specific)
   11-methyl-trans-dodec-2-enoyl-ACP + H+ + NADH → 11-methyl-dodecanoyl-ACP + NAD+  (cytosol)
   Genes: unknown gene

65. 4-methyl-3-oxo-hexanoyl-ACPmalonyl-[acyl-carrier-protein] C-acyltransferase (decarboxylating)
   2-methylbutanoyl-ACP,2-methylbutyryl-ACP + H+ + Malonyl-[acyl-carrier protein] → 4-methyl-3-oxo-hexanoyl-ACP + acyl carrier protein + CO2  (cytosol)
   Genes: (g.210587.CDS.1218 or g.210587.CDS.934) and g.210587.CDS.1838

66. 4-methyl-3-oxo-hexanoyl-ACPNADP+ oxidoreductase
   4-methyl-3-oxo-hexanoyl-ACP + H+ + NADPH ⇌ 4-methyl-3-hydroxy-hexanoyl-ACP + NADP+  (cytosol)
   Genes: g.210587.CDS.1959 or g.210587.CDS.652 or g.210587.CDS.1040 or g.210587.CDS.2263 or g.210587.CDS.4753 or g.210587.CDS.58 or g.210587.CDS.1339 or g.210587.CDS.1852 or g.210587.CDS.3042

67. 4-methyl-3-hydroxy-hexanoyl-ACP hydro-lyase
   4-methyl-3-hydroxy-hexanoyl-ACP → 4-methyl-trans-hex-2-enoyl-ACP + H2O  (cytosol)
   Genes: g.210587.CDS.3453 or g.210587.CDS.2404

68. 4mthex2eACP[c][e]:nad[c]P+ oxidoreductase (A-specific)
   4-methyl-trans-hex-2-enoyl-ACP + H+ + NADPH → 4-methyl-hexanoyl-ACP + NADP+  (cytosol)
   Genes: unknown gene

69. 4-methyl-hexanoyl-ACPmalonyl-[acyl-carrier-protein] C-acyltransferase (decarboxylating)
   4-methyl-hexanoyl-ACP + H+ + Malonyl-[acyl-carrier protein] → 6-methyl-3-oxo-octanoyl-ACP + acyl carrier protein + CO2  (cytosol)
   Genes: g.210587.CDS.1838 and (g.210587.CDS.1218 or g.210587.CDS.934)

70. 6-methyl-3-oxo-octanoyl-ACPNADP+ oxidoreductase
   6-methyl-3-oxo-octanoyl-ACP + H+ + NADPH ⇌ 6-methyl-3-hydroxy-octanoyl-ACP + NADP+  (cytosol)
   Genes: g.210587.CDS.1339 or g.210587.CDS.4753 or g.210587.CDS.2263 or g.210587.CDS.58 or g.210587.CDS.3042 or g.210587.CDS.1852 or g.210587.CDS.652 or g.210587.CDS.1959 or g.210587.CDS.1040

71. 6-methyl-3-hydroxy-octanoyl-ACP hydro-lyase
   6-methyl-3-hydroxy-octanoyl-ACP → 6-methyl-trans-oct-2-enoyl-ACP + H2O  (cytosol)
   Genes: g.210587.CDS.3453 or g.210587.CDS.2404

72. 6-methyl-trans-oct-2-enoyl-ACPNAD+ oxidoreductase (A-specific)
   6-methyl-trans-oct-2-enoyl-ACP + H+ + NADH → 6-methyl-octanoyl-ACP + NAD+  (cytosol)
   Genes: unknown gene

73. 6-methyl-octanoyl-ACPmalonyl-[acyl-carrier-protein] C-acyltransferase (decarboxylating)
   6-methyl-octanoyl-ACP + H+ + Malonyl-[acyl-carrier protein] → 8-methyl-3-oxo-decanoyl-ACP + acyl carrier protein + CO2  (cytosol)
   Genes: (g.210587.CDS.1218 or g.210587.CDS.934) and g.210587.CDS.1838

74. 8-methyl-3-oxo-decanoyl-ACPNADP+ oxidoreductase
   8-methyl-3-oxo-decanoyl-ACP + H+ + NADPH ⇌ 8-methyl-3-hydroxy-decanoyl-ACP + NADP+  (cytosol)
   Genes: g.210587.CDS.652 or g.210587.CDS.1959 or g.210587.CDS.1040 or g.210587.CDS.1339 or g.210587.CDS.58 or g.210587.CDS.2263 or g.210587.CDS.4753 or g.210587.CDS.3042 or g.210587.CDS.1852

75. 8-methyl-3-hydroxy-decanoyl-ACP hydro-lyase
   8-methyl-3-hydroxy-decanoyl-ACP → 8-methyl-trans-dec-2-enoyl-ACP + H2O  (cytosol)
   Genes: g.210587.CDS.2404 or g.210587.CDS.3453

76. 8-methyl-trans-dec-2-enoyl-ACPNAD+ oxidoreductase (A-specific)
   8-methyl-trans-dec-2-enoyl-ACP + H+ + NADH → 8-methyl-decanoyl-ACP + NAD+  (cytosol)
   Genes: unknown gene

77. 8-methyl-decanoyl-ACPmalonyl-[acyl-carrier-protein] C-acyltransferase (decarboxylating)
   8-methyl-decanoyl-ACP + H+ + Malonyl-[acyl-carrier protein] → 10-methyl-3-oxo-dodecanoyl-ACP + acyl carrier protein + CO2  (cytosol)
   Genes: (g.210587.CDS.1218 or g.210587.CDS.934) and g.210587.CDS.1838

78. 10-methyl-3-oxo-dodecanoyl-ACPNADP+ oxidoreductase
   10-methyl-3-oxo-dodecanoyl-ACP + H+ + NADPH ⇌ 10-methyl-3-hydroxy-dodecanoyl-ACP + NADP+  (cytosol)
   Genes: g.210587.CDS.1040 or g.210587.CDS.652 or g.210587.CDS.1959 or g.210587.CDS.3042 or g.210587.CDS.1852 or g.210587.CDS.1339 or g.210587.CDS.58 or g.210587.CDS.2263 or g.210587.CDS.4753

79. 10-methyl-3-hydroxy-dodecanoyl-ACP hydro-lyase
   10-methyl-3-hydroxy-dodecanoyl-ACP → 10-methyl-trans-dodec-2-enoyl-ACP + H2O  (cytosol)
   Genes: g.210587.CDS.2404 or g.210587.CDS.3453

80. 10mtddec2eACP[c][e]:nad[c]P+ oxidoreductase (A-specific)
   10-methyl-trans-dodec-2-enoyl-ACP + H+ + NADPH → 10-methyl-dodecanoyl-ACP + NADP+  (cytosol)
   Genes: unknown gene

81. 4-methyl-pentanoyl-ACPmalonyl-[acyl-carrier-protein] C-acyltransferase (decarboxylating)
   4-methyl-pentanoyl-ACP + H+ + Malonyl-[acyl-carrier protein] → 6-methyl-3-oxo-heptanoyl-ACP + acyl carrier protein + CO2  (cytosol)
   Genes: g.210587.CDS.1838 and (g.210587.CDS.1218 or g.210587.CDS.934)

82. 6-methyl-3-oxo-heptanoyl-ACPNADP+ oxidoreductase
   6-methyl-3-oxo-heptanoyl-ACP + H+ + NADPH ⇌ 6-methyl-3-hydroxy-heptanoyl-ACP + NADP+  (cytosol)
   Genes: g.210587.CDS.652 or g.210587.CDS.1959 or g.210587.CDS.1040 or g.210587.CDS.1339 or g.210587.CDS.2263 or g.210587.CDS.58 or g.210587.CDS.4753 or g.210587.CDS.1852 or g.210587.CDS.3042

83. 6-methyl-3-hydroxy-heptanoyl-ACP hydro-lyase
   6-methyl-3-hydroxy-heptanoyl-ACP → 6-methyl-trans-hept-2-enoyl-ACP + H2O  (cytosol)
   Genes: g.210587.CDS.2404 or g.210587.CDS.3453

84. 3-oxoacyl-[acyl-carrier-protein] synthase (n-C6:0), EC 2.3.1.86
   Butyryl-ACP (n-C4:0ACP) + H+ + Malonyl-[acyl-carrier protein] → 3-Oxohexanoyl-[acyl-carrier protein] + acyl carrier protein + CO2  (cytosol)
   Genes: (g.210587.CDS.1838 and (g.210587.CDS.934 or g.210587.CDS.1218)) or g.210587.CDS.2989

85. 3-oxoacyl-[acyl-carrier-protein] reductase (n-C6:0), EC 1.1.1.100, 2.3.1.-, 2.3.1.85
   3-Oxohexanoyl-[acyl-carrier protein] + H+ + NADPH ⇌ (R)-3-Hydroxyhexanoyl-[acyl-carrier protein] + NADP+  (cytosol)
   Genes: g.210587.CDS.1040 or g.210587.CDS.652 or g.210587.CDS.1959 or g.210587.CDS.3042 or g.210587.CDS.1852 or g.210587.CDS.4753 or g.210587.CDS.58 or g.210587.CDS.2263 or g.210587.CDS.1339

86. 3-hydroxyacyl-[acyl-carrier-protein] dehydratase (n-C6:0), EC 2.3.1.-, 2.3.1.85, 2.3.1.86
   (R)-3-Hydroxyhexanoyl-[acyl-carrier protein] → H2O + trans-Hex-2-enoyl-[acyl-carrier protein]  (cytosol)
   Genes: g.210587.CDS.1297 or (g.210587.CDS.2404 or g.210587.CDS.3453)

87. 6-methyl-heptanoyl-ACPmalonyl-[acyl-carrier-protein] C-acyltransferase (decarboxylating)
   6-methyl-heptanoyl-ACP + H+ + Malonyl-[acyl-carrier protein] → 8-methyl-3-oxo-nonanoyl-ACP + acyl carrier protein + CO2  (cytosol)
   Genes: (g.210587.CDS.934 or g.210587.CDS.1218) and g.210587.CDS.1838

88. 8-methyl-3-oxo-nonanoyl-ACPNADP+ oxidoreductase
   8-methyl-3-oxo-nonanoyl-ACP + H+ + NADPH ⇌ 8-methyl-3-hydroxy-nonanoyl-ACP + NADP+  (cytosol)
   Genes: g.210587.CDS.1852 or g.210587.CDS.3042 or g.210587.CDS.1339 or g.210587.CDS.58 or g.210587.CDS.2263 or g.210587.CDS.4753 or g.210587.CDS.1040 or g.210587.CDS.652 or g.210587.CDS.1959

89. 8-methyl-3-hydroxy-nonanoyl-ACP hydro-lyase
   8-methyl-3-hydroxy-nonanoyl-ACP → 8-methyl-trans-non-2-enoyl-ACP + H2O  (cytosol)
   Genes: g.210587.CDS.2404 or g.210587.CDS.3453

90. 3-oxoacyl-[acyl-carrier-protein] synthase (n-C8:0), EC 2.3.1.86
   H+ + Hexanoyl-ACP (n-C6:0ACP) + Malonyl-[acyl-carrier protein] → 3-Oxooctanoyl-[acyl-carrier protein] + acyl carrier protein + CO2  (cytosol)
   Genes: (g.210587.CDS.1838 and (g.210587.CDS.934 or g.210587.CDS.1218)) or g.210587.CDS.2989

91. 3-oxoacyl-[acyl-carrier-protein] reductase (n-C8:0), EC 1.1.1.100, 2.3.1.-, 2.3.1.85
   3-Oxooctanoyl-[acyl-carrier protein] + H+ + NADPH ⇌ (R)-3-Hydroxyoctanoyl-[acyl-carrier protein] + NADP+  (cytosol)
   Genes: g.210587.CDS.1339 or g.210587.CDS.58 or g.210587.CDS.2263 or g.210587.CDS.4753 or g.210587.CDS.3042 or g.210587.CDS.1852 or g.210587.CDS.652 or g.210587.CDS.1959 or g.210587.CDS.1040

92. 3-hydroxyacyl-[acyl-carrier-protein] dehydratase (n-C8:0), EC 2.3.1.-, 2.3.1.85, 2.3.1.86
   (R)-3-Hydroxyoctanoyl-[acyl-carrier protein] → H2O + trans-Oct-2-enoyl-[acyl-carrier protein]  (cytosol)
   Genes: g.210587.CDS.1297 or (g.210587.CDS.3453 or g.210587.CDS.2404)

93. 8-methyl-nonanoyl-ACPmalonyl-[acyl-carrier-protein] C-acyltransferase (decarboxylating)
   8-methyl-nonanoyl-ACP + H+ + Malonyl-[acyl-carrier protein] → 10-methyl-3-oxo-undecanoyl-ACP + acyl carrier protein + CO2  (cytosol)
   Genes: (g.210587.CDS.1218 or g.210587.CDS.934) and g.210587.CDS.1838

94. 10-methyl-3-oxo-undecanoyl-ACPNADP+ oxidoreductase
   10-methyl-3-oxo-undecanoyl-ACP + H+ + NADPH ⇌ 10-methyl-3-hydroxy-undecanoyl-ACP + NADP+  (cytosol)
   Genes: g.210587.CDS.1852 or g.210587.CDS.3042 or g.210587.CDS.1339 or g.210587.CDS.2263 or g.210587.CDS.58 or g.210587.CDS.4753 or g.210587.CDS.1040 or g.210587.CDS.1959 or g.210587.CDS.652

95. 10-methyl-3-hydroxy-undecanoyl-ACP hydro-lyase
   10-methyl-3-hydroxy-undecanoyl-ACP → 10-methyl-trans-undec-2-enoyl-ACP + H2O  (cytosol)
   Genes: g.210587.CDS.3453 or g.210587.CDS.2404

96. beta-ketoacyl-ACP synthase, EC 2.3.1.-, 2.3.1.179, 2.3.1.180
   Acetyl-ACP + H+ + Malonyl-[acyl-carrier protein] → acyl carrier protein + Acetoacetyl-ACP + CO2  (cytosol)
   Genes: ((g.210587.CDS.1218 or g.210587.CDS.934) and g.210587.CDS.1838) or g.210587.CDS.2989

97. 3-oxoacyl-[acyl-carrier-protein] reductase (n-C4:0), EC 1.1.1.100
   Acetoacetyl-ACP + H+ + NADPH ⇌ (3R)-3-Hydroxyacyl-[acyl-carrier protein] + NADP+  (cytosol)
   Genes: g.210587.CDS.1959 or g.210587.CDS.652 or g.210587.CDS.1040 or g.210587.CDS.4753 or g.210587.CDS.2263 or g.210587.CDS.58 or g.210587.CDS.1339 or g.210587.CDS.3042 or g.210587.CDS.1852

98. 3-hydroxyacyl-[acyl-carrier-protein] dehydratase (n-C4:0), EC 4.2.1.58
   (3R)-3-Hydroxyacyl-[acyl-carrier protein] → But-2-enoyl-[acyl-carrier protein] + H2O  (cytosol)
   Genes: g.210587.CDS.1297 or (g.210587.CDS.3453 or g.210587.CDS.2404)

99. 3-hydroxy-palmetoyl-ACP synthesis
   2 H+ + Malonyl-[acyl-carrier protein] + Myristoyl-ACP (n-C14:0ACP) + NADPH → R-3-hydroxypalmitoyl-[acyl-carrier protein] + acyl carrier protein + CO2 + NADP+  (cytosol)

100. 3-hydroxyacyl-[acyl-carrier-protein] dehydratase (n-C14:1), EC 4.2.1.61
   (R)-3-hydroxy-cis-myristol-7-eoyl-[acyl-carrier protein] → H2O + trans-3-cis-7-myristoleoyl-[acyl-carrier protein]  (cytosol)

101. 3-hydroxyacyl-[acyl-carrier-protein] dehydratase (n-C16:1), EC 4.2.1.61
   (R)-3-hydroxy-cis-palm-9-eoyl-[acyl-carrier protein] → H2O + trans-3-cis-9-palmitoleoyl-[acyl-carrier protein]  (cytosol)

102. enoyl-[acyl-carrier-protein] reductase (NADH) (n-C16:1), EC 1.3.1.9
   H+ + NADH + trans-3-cis-9-palmitoleoyl-[acyl-carrier protein] → cis-hexadec-9-enoyl-[acyl-carrier protein] (n-C16:1) + NAD+  (cytosol)

103. 3-hydroxyacyl-[acyl-carrier-protein] dehydratase (n-C18:1), EC 4.2.1.61
   (R)-3-hydroxy-cis-vacc-11-enoyl-[acyl-carrier protein] → H2O + trans-3-cis-11-vacceoyl-[acyl-carrier protein]  (cytosol)

104. enoyl-[acyl-carrier-protein] reductase (NADH) (n-C18:1), EC 1.3.1.9
   H+ + NADH + trans-3-cis-11-vacceoyl-[acyl-carrier protein] → NAD+ + cis-octadec-11-enoyl-[acyl-carrier protein] (n-C18:1)  (cytosol)

105. 3-hydroxyacyl-CoA dehydratase (3-hydroxyisobutyryl-CoA), EC 4.2.1.17
   2-Methylprop-2-enoyl-CoA + H2O → (S)-3-Hydroxyisobutyryl-CoA  (cytosol)
   Genes: g.210587.CDS.88 or g.210587.CDS.1163 or g.210587.CDS.3871 or g.210587.CDS.3421

106. 2-Methylprop-2-enoyl-CoA (2-Methylbut-2-enoyl-CoA)
   2-methylcrotonoyl-CoA(4-) + H2O ⇌ (2S,3S)-3-hydroxy-2-methylbutanoyl-CoA(4-)  (cytosol)
   Genes: g.210587.CDS.3871 or g.210587.CDS.3421 or g.210587.CDS.88 or g.210587.CDS.1163

107. 3-hydroxyacyl-CoA dehydrogenase (2-Methylacetoacetyl-CoA), EC 1.1.1.178, 1.1.1.35
   (2S,3S)-3-hydroxy-2-methylbutanoyl-CoA(4-) + NAD+ ⇌ 2-methylacetoacetyl-CoA(4-) + H+ + NADH  (cytosol)
   Genes: ((g.210587.CDS.1589 or g.210587.CDS.88 or g.210587.CDS.3421) and unknown gene) or (g.210587.CDS.3421 or g.210587.CDS.1589 or g.210587.CDS.88)

108. fatty-acid--CoA ligase (tetradecanoate)
   ATP + CoA + tetradecanoate (n-C14:0) ⇌ AMP + Diphosphate + Tetradecanoyl-CoA (n-C14:0CoA)  (cytosol)
   Genes: g.210587.CDS.48 or g.210587.CDS.2443 or g.210587.CDS.3177 or g.210587.CDS.2105

109. fatty-acid--CoA ligase (hexadecanoate), EC 6.2.1.3
   ATP + CoA + Hexadecanoate (n-C16:0) ⇌ AMP + Palmitoyl-CoA (n-C16:0CoA) + Diphosphate  (cytosol)
   Genes: g.210587.CDS.2105 or g.210587.CDS.3177 or g.210587.CDS.2443 or g.210587.CDS.48

110. Fatty-Acid- Coenzyme A Ligase (Hexadecenoate)
   ATP + CoA + Hexadecenoate (n-C16:1) ⇌ AMP + Hexadecenoyl-CoA (n-C16:1CoA) + Diphosphate  (cytosol)
   Genes: g.210587.CDS.2443 or g.210587.CDS.48 or g.210587.CDS.2105 or g.210587.CDS.3177

111. fatty-acid--CoA ligase (octadecanoate), EC 6.2.1.3
   ATP + CoA + octadecanoate (n-C18:0) ⇌ AMP + Diphosphate + Stearoyl-CoA (n-C18:0CoA)  (cytosol)
   Genes: g.210587.CDS.3177 or g.210587.CDS.2105 or g.210587.CDS.48 or g.210587.CDS.2443

112. fatty-acid--CoA ligase (octadecenoate)
   ATP + CoA + octadecenoate (n-C18:1) ⇌ AMP + Octadecenoyl-CoA (n-C18:1CoA) + Diphosphate  (cytosol)
   Genes: g.210587.CDS.2105 or g.210587.CDS.3177 or g.210587.CDS.2443 or g.210587.CDS.48

113. fatty-acid--CoA ligase (ANTEISO15)
   ATP + CoA + Fatty acid (Anteiso-C15:0) ⇌ fa4coa,Anteiso-C15:0 CoA Anteisopentadecanoyl-CoA + AMP + Diphosphate  (cytosol)
   Genes: g.210587.CDS.2443 or g.210587.CDS.48 or g.210587.CDS.2105 or g.210587.CDS.3177

114. fatty-acid--CoA ligase (ANTEISO17)
   ATP + CoA + Fatty acid (Anteiso-C17:0) ⇌ fa12coa,Anteiso-C17:0 CoA Anteisoheptadecanoyl-CoA + AMP + Diphosphate  (cytosol)
   Genes: g.210587.CDS.2105 or g.210587.CDS.3177 or g.210587.CDS.2443 or g.210587.CDS.48

115. fatty-acid--CoA ligase (ISO14)
   ATP + CoA + Fatty acid (Iso-C14:0) ⇌ AMP + fa1coa,Iso-C14:0 CoA Isotetradecanoyl-CoA + Diphosphate  (cytosol)
   Genes: g.210587.CDS.2105 or g.210587.CDS.3177 or g.210587.CDS.2443 or g.210587.CDS.48

116. fatty-acid--CoA ligase (ISO15)
   ATP + CoA + Fatty acid (Iso-C15:0) ⇌ AMP + fa3coa,Iso-C15:0 CoA Isopentadecanoyl-CoA + Diphosphate  (cytosol)
   Genes: g.210587.CDS.3177 or g.210587.CDS.2105 or g.210587.CDS.48 or g.210587.CDS.2443

117. fatty-acid--CoA ligase (ISO16)
   ATP + CoA + Fatty acid (iso-C16:0) ⇌ AMP + fa6coa,Iso-C16:0 CoA Isohexadecanoyl-CoA + Diphosphate  (cytosol)
   Genes: g.210587.CDS.2443 or g.210587.CDS.48 or g.210587.CDS.2105 or g.210587.CDS.3177

118. fatty-acid--CoA ligase (ISO17)
   ATP + CoA + Fatty acid (Iso-C17:0) ⇌ AMP + fa11coa, Iso-C17:0 CoA Isoheptadecanoyl-CoA + Diphosphate  (cytosol)
   Genes: g.210587.CDS.2105 or g.210587.CDS.3177 or g.210587.CDS.2443 or g.210587.CDS.48

119. 3-hydroxyacyl-CoA dehydrogenase (acetoacetyl-CoA), EC 1.1.1.35
   Acetoacetyl-CoA + H+ + NADH ⇌ (S)-3-hydroxybutanoyl-CoA(4-) + NAD+  (cytosol)
   Genes: (unknown gene and (g.210587.CDS.3421 or g.210587.CDS.88 or g.210587.CDS.1589)) or (g.210587.CDS.1589 or g.210587.CDS.88 or g.210587.CDS.3421)

120. 3-hydroxyacyl-CoA dehydratase (3-hydroxybutanoyl-CoA), EC 4.2.1.150, 4.2.1.17, 4.2.1.55
   (S)-3-hydroxybutanoyl-CoA(4-) ⇌ crotonoyl-CoA(4-) + H2O  (cytosol)
   Genes: g.210587.CDS.88 or g.210587.CDS.1163 or g.210587.CDS.3871 or g.210587.CDS.3421

121. 3-hydroxyacyl-CoA dehydrogenase (3-oxohexanoyl-CoA), EC 1.1.1.211, 1.1.1.35
   3-Oxohexanoyl-CoA + H+ + NADH ⇌ (S)-3-Hydroxyhexanoyl-CoA + NAD+  (cytosol)
   Genes: ((g.210587.CDS.88 or g.210587.CDS.1589 or g.210587.CDS.3421) and unknown gene) or (g.210587.CDS.3421 or g.210587.CDS.1589 or g.210587.CDS.88)

122. 3-hydroxyacyl-CoA dehydrogenase (3-oxooctanoyl-CoA), EC 1.1.1.211, 1.1.1.35
   3-Oxooctanoyl-CoA + H+ + NADH ⇌ (S)-3-Hydroxyoctanoyl-CoA + NAD+  (cytosol)
   Genes: (unknown gene and (g.210587.CDS.3421 or g.210587.CDS.1589 or g.210587.CDS.88)) or (g.210587.CDS.3421 or g.210587.CDS.88 or g.210587.CDS.1589)

123. 3-hydroxyacyl-CoA dehydratase (3-hydroxyoctanoyl-CoA), EC 4.2.1.17, 4.2.1.74
   (S)-3-Hydroxyoctanoyl-CoA ⇌ H2O + trans-Oct-2-enoyl-CoA  (cytosol)
   Genes: g.210587.CDS.88 or g.210587.CDS.1163 or g.210587.CDS.3421 or g.210587.CDS.3871

124. 3-hydroxyacyl-CoA dehydrogenase (3-oxodecanoyl-CoA), EC 1.1.1.211, 1.1.1.35
   3-Oxodecanoyl-CoA + H+ + NADH ⇌ (S)-3-Hydroxydecanoyl-CoA + NAD+  (cytosol)
   Genes: ((g.210587.CDS.1589 or g.210587.CDS.88 or g.210587.CDS.3421) and unknown gene) or (g.210587.CDS.88 or g.210587.CDS.1589 or g.210587.CDS.3421)

125. 3-hydroxyacyl-CoA dehydratase (3-hydroxydecanoyl-CoA), EC 4.2.1.17, 4.2.1.74
   (S)-3-Hydroxydecanoyl-CoA ⇌ trans-Dec-2-enoyl-CoA + H2O  (cytosol)
   Genes: g.210587.CDS.3871 or g.210587.CDS.3421 or g.210587.CDS.88 or g.210587.CDS.1163

126. 3-hydroxyacyl-CoA dehydrogenase (3-oxododecanoyl-CoA), EC 1.1.1.211, 1.1.1.35
   3-Oxododecanoyl-CoA + H+ + NADH ⇌ (S)-3-Hydroxydodecanoyl-CoA + NAD+  (cytosol)
   Genes: (unknown gene and (g.210587.CDS.3421 or g.210587.CDS.88 or g.210587.CDS.1589)) or (g.210587.CDS.1589 or g.210587.CDS.88 or g.210587.CDS.3421)

127. 3-hydroxyacyl-CoA dehydratase (3-hydroxydodecanoyl-CoA), EC 4.2.1.17, 4.2.1.74
   (S)-3-Hydroxydodecanoyl-CoA ⇌ trans-Dodec-2-enoyl-CoA + H2O  (cytosol)
   Genes: g.210587.CDS.88 or g.210587.CDS.1163 or g.210587.CDS.3421 or g.210587.CDS.3871

128. 3-hydroxyacyl-CoA dehydrogenase (3-oxotetradecanoyl-CoA), EC 1.1.1.211, 1.1.1.35
   3-Oxotetradecanoyl-CoA + H+ + NADH ⇌ (S)-3-Hydroxytetradecanoyl-CoA + NAD+  (cytosol)
   Genes: (unknown gene and (g.210587.CDS.88 or g.210587.CDS.1589 or g.210587.CDS.3421)) or (g.210587.CDS.3421 or g.210587.CDS.1589 or g.210587.CDS.88)

129. 3-hydroxyacyl-CoA dehydratase (3-hydroxytetradecanoyl-CoA), EC 4.2.1.17, 4.2.1.74
   (S)-3-Hydroxytetradecanoyl-CoA ⇌ H2O + trans-Tetradec-2-enoyl-CoA  (cytosol)
   Genes: g.210587.CDS.3421 or g.210587.CDS.3871 or g.210587.CDS.88 or g.210587.CDS.1163

130. 3-hydroxyacyl-CoA dehydrogenase (3-oxohexadecanoyl-CoA), EC 1.1.1.211, 1.1.1.35
   3-oxopalmitoyl-CoA(4-) + H+ + NADH ⇌ (S)-3-Hydroxyhexadecanoyl-CoA + NAD+  (cytosol)
   Genes: ((g.210587.CDS.3421 or g.210587.CDS.1589 or g.210587.CDS.88) and unknown gene) or (g.210587.CDS.3421 or g.210587.CDS.88 or g.210587.CDS.1589)

131. 3-hydroxyacyl-CoA dehydratase (3-hydroxyhexadecanoyl-CoA), EC 4.2.1.17, 4.2.1.74
   (S)-3-Hydroxyhexadecanoyl-CoA ⇌ H2O + trans-Hexadec-2-enoyl-CoA  (cytosol)
   Genes: g.210587.CDS.88 or g.210587.CDS.1163 or g.210587.CDS.3871 or g.210587.CDS.3421

132. 3-hydroxyadipyl-CoA dehydrogenase (NADH), EC 1.1.1.157, 1.1.1.35
   (3S)-3-Hydroxyadipyl-CoA + NAD+ → H+ + NADH + 3-Oxoadipyl-CoA  (cytosol)
   Genes: ((g.210587.CDS.3421 or g.210587.CDS.88 or g.210587.CDS.1589) and unknown gene) or (g.210587.CDS.88 or g.210587.CDS.1589 or g.210587.CDS.3421)

Genes: g.210587.CDS.1297, g.210587.CDS.3453, g.210587.CDS.2404, g.210587.CDS.3042, g.210587.CDS.1852, g.210587.CDS.2263, g.210587.CDS.4753, g.210587.CDS.58, g.210587.CDS.1339, g.210587.CDS.1040, g.210587.CDS.652, g.210587.CDS.1959, g.210587.CDS.1838, g.210587.CDS.1218, g.210587.CDS.934, g.210587.CDS.2989, g.210587.CDS.88, g.210587.CDS.1163, g.210587.CDS.3871, g.210587.CDS.3421, g.210587.CDS.48, g.210587.CDS.2443, g.210587.CDS.3177, g.210587.CDS.2105, g.210587.CDS.1589